AGORA2 Enterococcus faecium 841V03: Phenylalanine metabolism
Organism: Enterococcus faecium 841V03
11 reactions and 13 genes.

1. 3-deoxy-D-arabino-heptulosonate 7-phosphate synthetase (DDPA), EC 4.1.2.15
   D-Erythrose 4-phosphate + H2O + Phosphoenolpyruvate → 2-Dehydro-3-deoxy-D-arabino-heptonate 7-phosphate + phosphate  (cytosol)
   Genes: SEU_RS09120 and unknown genes

2. 3-dehydroquinate synthase (DHQS), EC 4.2.3.4
   2-Dehydro-3-deoxy-D-arabino-heptonate 7-phosphate → 3-Dehydroquinate + phosphate  (cytosol)
   Genes: SEU_RS09125

3. 3-dehydroquinate dehydratase, irreversible (DHQTi), EC 4.2.1.10
   3-Dehydroquinate → 3-Dehydroshikimate + H2O  (cytosol)
   Genes: SEU_RS08185

4. shikimate dehydrogenase (SHK3Dr), EC 1.1.1.25
   3-Dehydroshikimate + H+ + NADPH ⇌ NADP+ + Shikimate  (cytosol)
   Genes: SEU_RS10185

5. shikimate kinase (SHKK), EC 2.7.1.71
   ATP + Shikimate → ADP + H+ + Shikimate 5-phosphate  (cytosol)
   Genes: 1157425.3.1505_1.peg

6. 3-phosphoshikimate 1-carboxyvinyltransferase (PSCVT), EC 2.5.1.19
   Phosphoenolpyruvate + Shikimate 5-phosphate ⇌ 5-O-(1-Carboxyvinyl)-3-phosphoshikimate + phosphate  (cytosol)
   Genes: 1157425.3.1504_6.peg

7. chorismate synthase (CHORS), EC 4.2.3.5
   5-O-(1-Carboxyvinyl)-3-phosphoshikimate → chorismate + phosphate  (cytosol)
   Genes: 1157425.3.1502_9.peg

8. chorismate mutase (CHORM), EC 5.4.99.5
   chorismate → Prephenate  (cytosol)
   Genes: 1157425.3.168_10.peg

9. L-arogenate:2-oxoglutarate aminotransferase (LARGNAT), EC 2.6.1.57
   L-Arogenate + Oxaloacetate ⇌ L-aspartate + Prephenate  (cytosol)
   Genes: 1157425.3.1069_21.peg or 1157425.3.1206_21.peg or 1157425.3.726_21.peg or 1157425.3.877_21.peg

10. prephenate dehydratase (PPNDH), EC 4.2.1.51
   H+ + Prephenate → CO2 + H2O + keto-phenylpyruvate  (cytosol)
   Genes: 1157425.3.1506_13.peg

11. Phenylalanine Transaminase (PHETA1), EC 2.6.1.1, 2.6.1.42, 2.6.1.5, 2.6.1.57, 2.6.1.58, 2.6.1.9
   2-Oxoglutarate + L-phenylalanine ⇌ L-glutamate + keto-phenylpyruvate  (cytosol)
   Genes: 1157425.3.1069_21.peg or 1157425.3.1206_21.peg or 1157425.3.726_21.peg or 1157425.3.877_21.peg

Genes: 1157425.3.168_10.peg, 1157425.3.1502_9.peg, SEU_RS09120, SEU_RS09125, SEU_RS08185, 1157425.3.1069_21.peg, 1157425.3.1206_21.peg, 1157425.3.726_21.peg, 1157425.3.877_21.peg, 1157425.3.1506_13.peg, 1157425.3.1504_6.peg, SEU_RS10185, 1157425.3.1505_1.peg